bin56_SPAdes_re-assembly_contigs.fa_assembly.RAST.mdl (vicru93/Community-scale-metabolic-modelling-in-AD): Nitrogen metabolism
Organism: an organism or community that the file does not name
3 reactions and 2 genes.
The model file names no subsystems; reactions are grouped by the subsystem or pathway that their identifiers have in BiGG, VMH, KEGG or MetaCyc, so a group may be only a fragment of its pathway.

1. ammonium-hydroxide:NADP+ oxidoreductase, EC 1.7.1.15, 1.7.1.4, 1.6.6.-
   3 NADH + 5 H+ + Nitrite => 2 H2O + 3 NAD + NH3  (cytosol)
   Genes: bin56_SPAdes_re-assembly_contigs.fa_assembly.RAST.CDS.298_mRNA and bin56_SPAdes_re-assembly_contigs.fa_assembly.RAST.CDS.298

2. Nitrite reductase (NAD(P)H), EC 1.7.1.4
   3 NADPH + 5 H+ + Nitrite => 2 H2O + 3 NADP + NH3  (cytosol)
   Genes: bin56_SPAdes_re-assembly_contigs.fa_assembly.RAST.CDS.298_mRNA and bin56_SPAdes_re-assembly_contigs.fa_assembly.RAST.CDS.298

3. carbamate hydro-lyase, EC 3.5.1.110, 4.2.1.104
   2 H+ + Carbamate => CO2 + NH3  (cytosol)